Path2Models BMID000000140784: Reactions with no subsystem (part 6 of 6)
Organism: Bacillus clausii (strain KSM-K16)
763 reactions and 574 genes.

633. MNXR19851_i, EC 3.4.16.4
   D-alanine zwitterion + a N-acetylglucosamine--N-acetylmuramyl-(tetrapeptide) pyrophosphoryl-undecaprenol <-> a lipid II + H2O  (intracellular)
   Genes: MetaCyc_GHMP_15_MONOMER or MetaCyc_GHMP_831_MONOMER or MetaCyc_GHMP_1221_MONOMER or MetaCyc_GHMP_1860_MONOMER or MetaCyc_GHMP_1896_MONOMER or MetaCyc_GHMP_2775_MONOMER

634. MNXR62358_i, EC 3.4.16.4
   H(+) + a peptidoglycan with D,D cross-link (E. faecium) + 4 D-alanine zwitterion + Undecaprenyl diphosphate <-> 2 a peptidoglycan dimer (E. faeciums) + 3 H2O  (intracellular)
   Genes: MetaCyc_GHMP_15_MONOMER or MetaCyc_GHMP_831_MONOMER or MetaCyc_GHMP_1221_MONOMER or MetaCyc_GHMP_1860_MONOMER or MetaCyc_GHMP_1896_MONOMER or MetaCyc_GHMP_2775_MONOMER

635. MNXR62348_i, EC 3.4.16.4
   a peptidoglycan dimer (meso-diaminopimelate containing) + 2 H2O <-> a peptidoglycan with D,D cross-links (meso-diaminopimelate containing) + 2 D-alanine zwitterion + Undecaprenyl diphosphate  (intracellular)
   Genes: MetaCyc_GHMP_15_MONOMER or MetaCyc_GHMP_831_MONOMER or MetaCyc_GHMP_1221_MONOMER or MetaCyc_GHMP_1860_MONOMER or MetaCyc_GHMP_1896_MONOMER or MetaCyc_GHMP_2775_MONOMER

636. MNXR21182_i
   4 H2O + 2 a peptidoglycan dimer (mycobacteria) <-> H(+) + a peptidoglycan with D,D cross-links (mycobacteria) + 4 D-alanine zwitterion + ω, mono-trans,octa-cis-decaprenyl diphosphate  (intracellular)
   Genes: MetaCyc_GHMP_1600_MONOMER

637. MNXR21372_i, EC 2.4.1.-
   H(+) + ω, mono-trans,octa-cis-decaprenyl diphosphate + a peptidoglycan dimer (mycobacteria) <-> 2 N-acetylglucosamine--N-acetylmuramyl-(pentapeptide) pyrophosphoryl-decaprenol  (intracellular)
   Genes: MetaCyc_GHMP_1600_MONOMER

638. MNXR62270_i, EC 2.4.1.227
   H(+) + N-acetylglucosamine--N-acetylmuramyl-(pentapeptide) pyrophosphoryl-decaprenol + UDP <-> N-acetylmuramoyl-pentapeptide-diphospho-decaprenol + UDP-N-acetyl-alpha-D-glucosamine(2-)  (intracellular)
   Genes: MetaCyc_GHMP_92_MONOMER

639. MNXR62269_i, EC 2.7.8.-
   UDP-N-acetylmuramoyl-L-alanyl-D-glutamyl-6-carboxy-L-lysyl-D-alanyl-D-alanine + trans,octacis-decaprenyl phosphate <-> N-acetylmuramoyl-pentapeptide-diphospho-decaprenol + UMP(2-)  (intracellular)
   Genes: MetaCyc_GHMP_2426_MONOMER

640. RXN-14025
   UMP(2-) + H2O <-> uridine + phosphate  (intracellular)

641. MNXR37391_i, EC 2.7.8.13
   ditrans,octacis-undecaprenyl phosphate + UDP-N-acetylmuramoyl-L-alanyl-γ-D-glutamyl-L-lysyl-D-alanine <-> N-acetylmuramoyl-L-alanyl-γ-D-glutamyl-L-lysyl- D-alanyl-diphosphoundecaprenol + UMP(2-)  (intracellular)
   Genes: MetaCyc_GHMP_2426_MONOMER

642. MNXR62354_i, EC 2.4.1.227
   H(+) + N-acetylmuramoyl-L-alanyl-D-glutamyl-L-lysyl-D-alanine-diphosphoundecaprenyl-N-acetylglucosamine + UDP <-> N-acetylmuramoyl-L-alanyl-γ-D-glutamyl-L-lysyl- D-alanyl-diphosphoundecaprenol + UDP-N-acetyl-alpha-D-glucosamine(2-)  (intracellular)
   Genes: MetaCyc_GHMP_92_MONOMER

643. UDP-N-acetyl-D-glucosamine:undecaprenyl-phosphate N-acetyl-D-glucosamine phosphotransferase (MNXR39721_i), EC 2.7.8.33
   UDP-N-acetyl-alpha-D-glucosamine(2-) + ditrans,octacis-undecaprenyl phosphate <-> N-acetyl-D-glucosaminyldiphospho-ditrans,octacis-undecaprenol + UMP(2-)  (intracellular)
   Genes: MetaCyc_GHMP_3246_MONOMER

644. MNXR36198_i, EC 2.7.8.13
   UDP-N-acetylmuramoyl-L-alanyl-gamma-D-glutamyl-L-lysyl-D-alanyl-D-alanine(3-) + ditrans,octacis-undecaprenyl phosphate <-> undecaprenyldiphosphonato-N-acetylmuramoyl-L-alanyl-D-gamma-glutamyl-L-lysyl-D-alanyl-D-alanine + UMP(2-)  (intracellular)
   Genes: MetaCyc_GHMP_2426_MONOMER

645. UDP-N-acetyl-D-mannosamine:N-acetyl-beta-D-glucosaminyldiphosphoundecaprenol beta-1,4-N-acetylmannosaminyltransferase (MNXR56891_i), EC 2.4.1.187
   H(+) + UDP + N-acetyl-beta-D-mannosaminyl-(1->4)-N-acetyl-D-glucosaminyl undecaprenyl diphosphate <-> N-acetyl-D-glucosaminyldiphospho-ditrans,octacis-undecaprenol + UDP-N-acetyl-alpha-D-mannosamine  (intracellular)

646. MNXR21181_i
   4 H2O + 2 a peptidoglycan dimer (mycobacteria) <-> H(+) + a peptidoglycan with L,D cross-links (mycobacteria) + 4 D-alanine zwitterion + ω, mono-trans,octa-cis-decaprenyl diphosphate  (intracellular)

647. MNXR62356_i, EC 3.4.16.-
   H(+) + a peptidoglycan tetramer with L,D cross-links (L-lys-D-Asn-L-Lys) + 4 D-alanine zwitterion + Undecaprenyl diphosphate <-> 2 a peptidoglycan dimer (tetrapeptide) + 3 H2O  (intracellular)

648. MNXR35070_i, EC 3.4.17.14
   D-alanine zwitterion + UDP-N-acetylmuramoyl-L-alanyl-γ-D-glutamyl-L-lysyl-D-alanine <-> UDP-N-acetylmuramoyl-L-alanyl-gamma-D-glutamyl-L-lysyl-D-alanyl-D-alanine(3-) + H2O  (intracellular)

649. MNXR26369_i, EC 6.3.2.10
   H(+) + UDP-N-acetylmuramoyl-L-alanyl-gamma-D-glutamyl-L-lysyl-D-alanyl-D-alanine(3-) + ADP + phosphate <-> ATP + D-alanyl-D-alanine + UDP-N-acetylmuramoyl-L-alanyl-D-gamma-glutamyl-L-lysine(3-)  (intracellular)
   Genes: MetaCyc_GHMP_2427_MONOMER

650. MNXR19855_i, EC 3.4.17.13
   D-alanine zwitterion + N-Acetyl-D-glucosaminyl-N-acetylmuramoyl-L-Ala-D-glutamyl-6-carboxy-L-lysine <-> N-Acetyl-D-glucosaminyl-N-acetylmuramoyl-L-Ala-D-glutamyl-6-carboxy-L-lysyl-D-alanine + H2O  (intracellular)
   Genes: MetaCyc_GHMP_811_MONOMER

651. MNXR26737_i, EC 3.4.17.13
   H2O + L-alanyl-gamma-D-glutamyl-meso-diaminopimelate-D-alanine <-> L-alanyl-gamma-D-glutamyl-meso-diaminopimelate + D-alanine zwitterion  (intracellular)
   Genes: MetaCyc_GHMP_811_MONOMER

652. MNXR61525_i, EC 2.4.1.129
   undecaprenyldiphosphonato-N-acetyl-(N-acetylglucosaminyl)muramoyl-L-alanyl-gamma-D-glutamyl-L-lysyl-D-alanyl-D-alanine + peptidoglycan <-> peptidoglycan + Undecaprenyl diphosphate  (intracellular)
   Genes: MetaCyc_GHMP_1600_MONOMER

653. MNXR64195_i, EC 2.7.8.-
   a prenyl-P-P-GlcNAc-ManNAc-P-Gro-(P-Gro)m-(Glc)n + peptidoglycan <-> a peptidoglycan-P-GlcNAc-ManNAc-P-Gro-(P-Gro)m(Glc)n + ditrans,octacis-undecaprenyl phosphate  (intracellular)

654. MNXR63920_i, EC 2.4.1.129
   H(+) + a peptidoglycan dimer (meso-diaminopimelate containing) + Undecaprenyl diphosphate <-> 2 N-acetylmuramoyl-L-alanyl-D-glutamyl-meso-2,6-diaminopimelyl-D-alanyl-D-alanine-diphosphoundecaprenyl-N-acetylglucosamine  (intracellular)
   Genes: MetaCyc_GHMP_2429_MONOMER

655. citrate hydroxymutase (MNXR30608_i), EC 4.2.1.3
   isocitrate(3-) <-> citrate  (intracellular)
   Genes: ABC2157

656. 3-isopropylmalate dehydratase (MNXR6217_i), EC 4.2.1.33
   (2S)-2-isopropylmalate(2-) <-> (2R,3S)-3-isopropylmalate(2-)  (intracellular)
   Genes: ABC2640 or ABC2639 or MetaCyc_GHMP_2718_MONOMER or MetaCyc_GHMP_2719_MONOMER

657. MNXR61716_i, EC 3.2.1.6
   beta-D-Glucan <-> a β-D-glucan with a C3-substituted glucose  (intracellular)
   Genes: MetaCyc_GHMP_2764_MONOMER or MetaCyc_GHMP_2857_MONOMER

658. MNXR24324_i, EC 3.1.13.1
   AMP + RNase II substrate with no poly-A tail <-> RNase II poly-A substrate mRNA  (intracellular)
   Genes: MetaCyc_GHMP_1324_MONOMER or MetaCyc_GHMP_2682_MONOMER

659. MNXR24544_i, EC 2.3.1.-
   a (R)-3-hydroxylignoceroyl-[acp] <-> a trans-tetracos-2-enoyl-[acp] + H2O  (intracellular)

660. MNXR24494_i, EC 2.3.1.-
   a (R)-3-hydroxyarachidoyl-[acp] <-> a trans-eicos-2-enoyl-[acp] + H2O  (intracellular)

661. MNXR61726_i, EC 3.2.1.78
   H2O + mannan <-> mannotetraose  (intracellular)
   Genes: MetaCyc_GHMP_353_MONOMER

662. MNXR22022_i, EC 3.1.1.1
   H2O + benzyl-6-hydroxy-2-cyclohexene-on-oyl <-> H(+) + benzyl alcohol + 6-hydroxy-2-cyclohexen-one-carboxylate  (intracellular)
   Genes: MetaCyc_GHMP_3087_MONOMER or MetaCyc_GHMP_3088_MONOMER

663. MNXR22021_i, EC 3.1.1.1
   H2O + salicyl-6-hydroxy-2-cyclohexene-on-oyl <-> H(+) + salicyl alcohol + 6-hydroxy-2-cyclohexen-one-carboxylate  (intracellular)
   Genes: MetaCyc_GHMP_3087_MONOMER or MetaCyc_GHMP_3088_MONOMER

664. MNXR36979_i, EC 5.1.3.9
   N-acyl-D-glucosamine 6-phosphate <-> an N-acyl-D-mannosamine 6-phosphate  (intracellular)
   Genes: MetaCyc_GHMP_742_MONOMER

665. MNXR61714_i, EC 3.2.1.55
   H2O + a (1->5)-α-L-arabinan oligosaccharide <-> beta-L-arabinofuranose  (intracellular)
   Genes: MetaCyc_GHMP_430_MONOMER or MetaCyc_GHMP_3453_MONOMER

666. MNXR23438_i
   H2O + 7H-purine <-> 2 H(+) + 8-hydroxypurine  (intracellular)

667. MNXR2316_i, EC 6.3.3.2
   (6R)-5,10-methenyltetrahydrofolate + ADP + phosphate <-> (6S)-5-formyltetrahydrofolate(2-) + ATP  (intracellular)
   Genes: MetaCyc_GHMP_1790_MONOMER

668. MNXR37949_i, EC 3.2.1.177
   H2O + xylan <-> alpha-D-xylose  (intracellular)
   Genes: MetaCyc_GHMP_1178_MONOMER

669. MNXR49662_i, EC 3.2.1.4
   cellodextrin <-> cellulose + H2O  (intracellular)
   Genes: MetaCyc_GHMP_3444_MONOMER

670. MNXR61899_i, EC 2.4.1.12
   cellulose + UDP <-> cellulose + UDP-D-glucose(2-)  (intracellular)
   Genes: MetaCyc_GHMP_506_MONOMER

671. MNXR64194_i, EC 2.4.1.52
   a prenyl-P-P-GlcNAc-ManNAc-P-Gro-(P-Gro)m-(Glc)n + UDP <-> a prenyl-P-P-GlcNAc-ManNAc-P-Gro-(P-Gro)n + UDP-D-glucose(2-)  (intracellular)

672. MNXR24798_i, EC 2.7.8.12
   a prenyl-P-P-GlcNAc-ManNAc-P-Gro-(P-Gro)n + CDP-glycerol(2-) <-> a prenyl-P-P-GlcNAc-ManNAc-P-Gro-(P-Gro)n + CMP  (intracellular)
   Genes: MetaCyc_GHMP_3185_MONOMER

673. MNXR19648_i, EC 3.1.21.2
   an AP(apurinic or apyrimidinic) site created by glycosylic bond cleavage <-> AP site removed from DNA  (intracellular)
   Genes: MetaCyc_GHMP_1761_MONOMER

674. MNXR4586_i, EC 2.7.1.16, 2.7.1.47
   H(+) + D-ribulose 5-phosphate(2-) + ADP <-> ATP + D-ribulose  (intracellular)

675. MNXR61689_i, EC 3.2.1.14
   H2O + chitin <-> chitodextrin  (intracellular)
   Genes: MetaCyc_GHMP_676_MONOMER

676. MNXR62643_i, EC 3.2.1.14
   H2O + chitodextrin <-> N,N'-diacetylchitobiose  (intracellular)
   Genes: MetaCyc_GHMP_676_MONOMER

677. MNXR62645_i, EC 3.2.1.52
   H2O + beta-D-GlcpNAc-(1->4)-beta-D-GlcpNAc-(1->4)-beta-D-GlcpNAc <-> N-acetyl-D-glucosamine + N,N'-diacetylchitobiose  (intracellular)
   Genes: MetaCyc_GHMP_3208_MONOMER

678. MNXR62644_i, EC 3.2.1.14
   H2O + chitodextrin <-> beta-D-GlcpNAc-(1->4)-beta-D-GlcpNAc-(1->4)-beta-D-GlcpNAc  (intracellular)
   Genes: MetaCyc_GHMP_676_MONOMER

679. MNXR19809_i, EC 3.2.1.99
   a (1->5)-α-L-arabinan oligosaccharide <-> an L-arabinan + H2O  (intracellular)
   Genes: MetaCyc_GHMP_3451_MONOMER

680. MNXR63871_i
   ADP + single-stranded DNA + phosphate <-> a supercoiled duplex DNA + ATP  (intracellular)
   Genes: MetaCyc_GHMP_1132_MONOMER or MetaCyc_GHMP_1298_MONOMER or MetaCyc_GHMP_1914_MONOMER or MetaCyc_GHMP_2131_MONOMER or MetaCyc_GHMP_2177_MONOMER or MetaCyc_GHMP_2373_MONOMER or MetaCyc_GHMP_2560_MONOMER or MetaCyc_GHMP_2588_MONOMER or MetaCyc_GHMP_4185_MONOMER

681. MNXR24139_i, EC 3.2.2.23
   an AP(apurinic or apyrimidinic) site created by glycosylic bond cleavage <-> a damaged DNA (purine or pyrimidine)  (intracellular)
   Genes: MetaCyc_GHMP_2789_MONOMER

682. MNXR22478_i, EC 3.2.1.1
   starch + H2O <-> a large-branched glucan  (intracellular)
   Genes: MetaCyc_GHMP_1674_MONOMER

683. MNXR20621_i, EC 1.11.1.7
   2 H2O + 2 a phenoxyl radical of a phenolic donor <-> a phenolic donor + hydrogen peroxide  (intracellular)
   Genes: MetaCyc_GHMP_3992_MONOMER

684. MNXR10991_i, EC 3.5.2.2
   H(+) + N-carbamoylglycine <-> hydantoin + H2O  (intracellular)
   Genes: MetaCyc_GHMP_3394_MONOMER or MetaCyc_GHMP_3863_MONOMER

685. R03979 (MNXR15511_i), EC 3.1.8.1
   H2O + aryl dialkyl phosphate <-> phenol + dialkyl phosphate  (intracellular)
   Genes: MetaCyc_GHMP_705_MONOMER

686. aryl-sulfate sulfohydrolase (MNXR59230_i), EC 3.1.6.1
   H(+) + phenol + sulfate <-> aryl sulfate + H2O  (intracellular)
   Genes: MetaCyc_GHMP_832_MONOMER

687. MNXR55552_i, EC 2.7.6.5
   H(+) + guanosine 3',5'-bis(diphosphate) + AMP <-> ATP + GDP(2-)  (intracellular)
   Genes: MetaCyc_GHMP_1633_MONOMER or MetaCyc_GHMP_2599_MONOMER

688. MNXR63988_i, EC 1.17.4.-
   H2O + dGDP + an oxidized NrdH glutaredoxin-like protein <-> GDP(2-) + a reduced NrdH glutaredoxin-like protein  (intracellular)

689. MNXR62119_i, EC 1.17.4.-
   CDP + an oxidized NrdH glutaredoxin-like protein <-> H2O + dCDP + a reduced NrdH glutaredoxin-like protein  (intracellular)

690. MNXR63986_i, EC 1.17.4.-
   UDP + a reduced NrdH glutaredoxin-like protein <-> H2O + dUDP + an oxidized NrdH glutaredoxin-like protein  (intracellular)

691. MNXR63987_i, EC 1.17.4.-
   H2O + dADP + an oxidized NrdH glutaredoxin-like protein <-> ADP + a reduced NrdH glutaredoxin-like protein  (intracellular)

692. AMINOPARATHION-PHOSPHATASE-RXN
   amino-parathion: C10H16NO3PS + H2O <-> H(+) + diethylthiophosphate + 4-aminophenol  (intracellular)
   Genes: MetaCyc_GHMP_705_MONOMER

693. RXN-13908
   10-formyltetrahydrofolate-4a-carbinolamine: C20H21N7O8 <-> q-10-formyldihydrofolate: C20H19N7O7 + H2O  (intracellular)
   Genes: MetaCyc_GHMP_4086_MONOMER

694. MNXR5372_i, EC 2.7.1.17
   H(+) + D-xylulose 5-phosphate(2-) + ADP <-> ATP + D-xylulose  (intracellular)
   Genes: MetaCyc_GHMP_604_MONOMER

695. MNXR32942_i, EC 5.3.1.5
   aldehydo-D-xylose <-> D-xylulose  (intracellular)
   Genes: MetaCyc_GHMP_603_MONOMER

696. MNXR21193_i, EC 4.1.99.14
   2 H(+) + (5R)-5,6-dihydro-5-(thymidin-7-yl)thymidine (in DNA) <-> thymidylyl-(3'-5')-thymidylate (in DNA)  (intracellular)
   Genes: MetaCyc_GHMP_2558_MONOMER

697. MNXR23433_i, EC 3.1.8.1
   H2O + parathion-methyl <-> 2 H(+) + dimethylthiophosphate + 4-nitrophenolate  (intracellular)
   Genes: MetaCyc_GHMP_705_MONOMER

698. MNXR38010_i, EC 6.3.2.-
   ATP + alpha-N-peptidyl-L-glutamate + L-glutamate <-> a [protein] α-L-glu-α-L-glu + ADP + phosphate  (intracellular)
   Genes: MetaCyc_GHMP_2450_MONOMER

699. MNXR62226_i, EC 4.1.2.25
   glycolaldehyde + 2-amino-6-(hydroxymethyl)-7,8-dihydropteridin-4-ol <-> 7,8-dihydromonapterin  (intracellular)
   Genes: MetaCyc_GHMP_121_MONOMER

700. MNXR62919_i, EC 3.1.3.27
   H2O + phosphatidylglycerophosphate (1-octadecenoyl(9Z), 2-palmitoyl) <-> phosphate + 1-18:1-2-16:0-phosphatidylglycerol  (intracellular)
   Genes: MetaCyc_GHMP_3275_MONOMER

701. RXN-14006
   S-methyl-5-thio-D-ribulose 1-phosphate(2-) <-> 1-methylthio-xylulose 5-phosphate: C6H11O7PS  (intracellular)

702. MNXR12826_i, EC 3.4.17.11
   H2O + folate <-> 4-\{[(2-amino-4-hydroxypteridin-6-yl)methyl]amino\}benzoate + glutamate(1-)  (intracellular)
   Genes: MetaCyc_GHMP_1083_MONOMER

703. MNXR19561_i, EC 2.7.10.1, 2.7.10.2
   H(+) + ADP + a protein-L-tyrosine phosphate <-> ATP + a [protein]-L-tyrosine  (intracellular)
   Genes: MetaCyc_GHMP_3895_MONOMER

704. MNXR20666_i, EC 3.1.3.48
   H2O + a protein-L-tyrosine phosphate <-> a [protein]-L-tyrosine + phosphate  (intracellular)
   Genes: MetaCyc_GHMP_3947_MONOMER

705. MNXR24206_i, EC 2.7.7.-
   an insertion sequence element IS30 <-> an insertion sequence IS30 with integrated transposon  (intracellular)
   Genes: MetaCyc_GHMP_278_MONOMER or MetaCyc_GHMP_1235_MONOMER or MetaCyc_GHMP_2894_MONOMER or MetaCyc_GHMP_3241_MONOMER or MetaCyc_GHMP_3760_MONOMER or MetaCyc_GHMP_3874_MONOMER or MetaCyc_GHMP_3884_MONOMER or MetaCyc_GHMP_3887_MONOMER

706. MNXR19655_i, EC 3.1.22.4
   DNA combined with exogenous DNA to form a recombinational junction <-> resolution of recombinational junction formation of two intact strands  (intracellular)
   Genes: MetaCyc_GHMP_1657_MONOMER or MetaCyc_GHMP_1618_MONOMER

707. MNXR19906_i, EC 3.4.21.88
   cleaved repressor LexA <-> repressor LexA  (intracellular)
   Genes: MetaCyc_GHMP_2235_MONOMER

708. MNXR61487_i, EC 2.1.1.63
   a DNA containing 6-O-methylguanine + peptidyl-cysteine <-> DNA (without 6-O-methylguanine) + a protein-S-methyl-L-cysteine  (intracellular)
   Genes: MetaCyc_GHMP_1839_MONOMER or MetaCyc_GHMP_1530_MONOMER or MetaCyc_GHMP_3236_MONOMER

709. MNXR2850_i, EC 5.3.1.12
   D-galacturonate <-> D-tagaturonate  (intracellular)
   Genes: MetaCyc_GHMP_1042_MONOMER

710. MNXR62606_i, EC 3.1.1.29
   H2O + Asn-tRNA(Asn) <-> 2 H(+) + L-asparagine zwitterion + tRNA(Asn)  (intracellular)
   Genes: MetaCyc_GHMP_87_MONOMER

711. MNXR61873_i, EC 3.1.1.29
   H2O + N-substituted aminoacyl-tRNA <-> an N-substituted amino acid + polynucleotide  (intracellular)
   Genes: MetaCyc_GHMP_87_MONOMER

712. MNXR63853_i
   polynucleotide <-> tRNA containing 5,6-dihydrouridine  (intracellular)
   Genes: MetaCyc_GHMP_123_MONOMER

713. MNXR63914_i, EC 3.2.1.-
   alpha-lactose <-> beta-(1->6)-galactobiose  (intracellular)
   Genes: MetaCyc_GHMP_3837_MONOMER

714. MNXR62415_i, EC 3.2.1.52
   H2O + an N-acetyl-D-galactosalaminyl-[glycoprotein] <-> Polysaccharide + N-acetyl-beta-D-galactosamine  (intracellular)
   Genes: MetaCyc_GHMP_3208_MONOMER

715. MNXR20567_i, EC 2.7.1.59
   H(+) + N-acetyl-D-glucosamine 6-phosphate + ADP <-> N-acetyl-beta-D-glucosamine + ATP  (intracellular)
   Genes: MetaCyc_GHMP_3745_MONOMER

716. MNXR63890_i, EC 3.2.1.52
   N-acetyl-beta-D-glucosamine + 1,6-anhydro-N-acetyl-beta-muramate <-> N-acetyl-β-D-glucosamine(anhydrous)-N-acetylmuramate + H2O  (intracellular)
   Genes: MetaCyc_GHMP_3208_MONOMER

717. MNXR24228_i, EC 3.5.1.28
   GlcNAc-1,6-anhMurNAc-L-Ala-γ-D-Glu-DAP-D-Ala + H2O <-> N-acetyl-β-D-glucosamine(anhydrous)-N-acetylmuramate + L-alanyl-gamma-D-glutamyl-meso-diaminopimelate-D-alanine  (intracellular)
   Genes: MetaCyc_GHMP_214_MONOMER or MetaCyc_GHMP_974_MONOMER or MetaCyc_GHMP_1417_MONOMER or MetaCyc_GHMP_2143_MONOMER or MetaCyc_GHMP_2896_MONOMER

718. MNXR24194_i, EC 5.99.1.-
   a DNA segment <-> a DNA segment in reverse orientation  (intracellular)
   Genes: MetaCyc_GHMP_1391_MONOMER or MetaCyc_GHMP_2267_MONOMER

719. RXN-14026
   CMP + H2O <-> cytidine + phosphate  (intracellular)

720. MNXR61719_i, EC 3.2.1.65
   fructan + H2O <-> a fructooligosaccharide  (intracellular)
   Genes: MetaCyc_GHMP_3198_MONOMER

721. D-ribose pyranase (MNXR17944_i), EC 5.-.-.-, 5.4.99.-, 5.5.1.n1
   beta-D-ribopyranose <-> beta-D-ribose  (intracellular)
   Genes: MetaCyc_GHMP_3629_MONOMER

722. MNXR61729_i, EC 3.2.1.89
   H2O + a plant arabinogalactan type I <-> a galactotetraose  (intracellular)
   Genes: MetaCyc_GHMP_3599_MONOMER

723. MNXR20037_i, EC 5.3.3.14
   a cis-Δ3-decenoyl-[acp] <-> a trans-Δ2-decenoyl-[acp]  (intracellular)

724. MNXR61653_i, EC 3.1.26.11
   H2O + a tRNA precursor <-> mature tRNA + a single-stranded oligoribonucleotide  (intracellular)
   Genes: MetaCyc_GHMP_2115_MONOMER

725. MNXR22956_i, EC 4.2.1.17
   a cis-2-enoyl-CoA + H2O <-> a (3R)-3-hydroxyacyl-CoA  (intracellular)
   Genes: MetaCyc_GHMP_1572_MONOMER or MetaCyc_GHMP_1878_MONOMER or MetaCyc_GHMP_2752_MONOMER or MetaCyc_GHMP_3991_MONOMER

726. MNXR62122_i, EC 2.7.1.16
   H(+) + L-xylulose 5-phosphate(2-) + ADP <-> L(or D)-ribulose + ATP  (intracellular)
   Genes: MetaCyc_GHMP_440_MONOMER

727. MNXR5448_i, EC 2.7.1.16
   H(+) + ADP + L-ribulose 5-phosphate(2-) <-> ATP + L-ribulose  (intracellular)

728. MNXR5440_i, EC 5.3.1.4
   L-ribulose <-> L-arabinopyranose  (intracellular)
   Genes: MetaCyc_GHMP_441_MONOMER

729. cis-stilbene-oxide hydrolase (MNXR8726_i), EC 3.3.2.9
   H2O + cis-stilbene oxide <-> (R,R)-hydrobenzoin  (intracellular)
   Genes: MetaCyc_GHMP_1453_MONOMER

730. MNXR20822_i, EC 2.3.1.-
   a (R)-3-hydroxycerotoyl-[acp] <-> a trans-hexacos-2-enoyl-[acp] + H2O  (intracellular)

731. MNXR61732_i, EC 3.2.1.96
   H2O + a glycopeptide-D-mannosyl-N4-(N-acetyl-D-glucosaminyl)2-asparagine <-> a glycopeptide-D-mannosyl-N4-N-acetyl-D-glucosamine + N-acetyl-D-glucosamine-asparagine  (intracellular)
   Genes: MetaCyc_GHMP_3179_MONOMER

732. MNXR24138_i, EC 4.2.99.18
   a DNA containing a apyrimidinic site <-> a damaged DNA pyrimidine  (intracellular)
   Genes: MetaCyc_GHMP_2125_MONOMER

733. MNXR20028_i, EC 4.2.99.18
   a 3'-terminal unsaturated sugar + a 5'-phosphopolynucleotide <-> a DNA containing abasic site  (intracellular)
   Genes: MetaCyc_GHMP_2125_MONOMER

734. MNXR20475_i, EC 2.7.1.95
   H(+) + a kanamycin-3-phosphate + ADP <-> kanamycins + ATP  (intracellular)
   Genes: MetaCyc_GHMP_234_MONOMER or MetaCyc_GHMP_1004_MONOMER or MetaCyc_GHMP_3048_MONOMER

735. MNXR22554_i, EC 3.5.3.1
   H(+) + urea + L-canaline <-> L-canavanine + H2O  (intracellular)
   Genes: MetaCyc_GHMP_1489_MONOMER

736. MNXR63873_i, EC 2.7.7.-
   single-stranded DNA <-> a short RNA Segment  (intracellular)
   Genes: MetaCyc_GHMP_1752_MONOMER

737. MNXR61658_i, EC 3.1.26.8
   5S rRNA precursor + 2 H2O <-> a mature 5S-rRNA + 2 oligonucleotide  (intracellular)
   Genes: MetaCyc_GHMP_75_MONOMER

738. MNXR49336_i, EC 5.2.1.8
   peptidylproline (ω = 180) <-> peptidylproline (ω = 0)  (intracellular)
   Genes: MetaCyc_GHMP_779_MONOMER or MetaCyc_GHMP_1870_MONOMER

739. MNXR61838_i, EC 5.99.1.3
   ATP + double-stranded DNA <-> a negatively supercoiled DNA + ADP + phosphate  (intracellular)
   Genes: MetaCyc_GHMP_6_MONOMER or MetaCyc_GHMP_7_MONOMER

740. MNXR20040_i, EC 5.99.1.2
   a negatively supercoiled DNA <-> a relaxed DNA  (intracellular)
   Genes: MetaCyc_GHMP_2056_MONOMER or MetaCyc_GHMP_2057_MONOMER or MetaCyc_GHMP_2187_MONOMER or MetaCyc_GHMP_2346_MONOMER or MetaCyc_GHMP_4033_MONOMER

741. beta-Lactamhydrolase (MNXR37040_i), EC 3.5.2.6
   beta-lactam + H2O <-> a substituted β-amino acid  (intracellular)
   Genes: MetaCyc_GHMP_298_MONOMER or MetaCyc_GHMP_3563_MONOMER

742. MNXR24096_i, EC 1.14.13.105
   H(+) + 3-isopropenyl-6-oxoheptanoate <-> 7-hydroxy-4-isopropenyl-7-methyloxepan-2-one  (intracellular)

743. MNXR20792_i
   (S)-4,5-dihydroxypentane-2,3-dione <-> (2S,4S)-2-methyl-2,4-dihydroxydihydrofuran-3-one  (intracellular)

744. MNXR20794_i
   H2O + (2S,4S)-2-methyl-2,4-dihydroxydihydrofuran-3-one <-> (2S,4S)-2-methyl-2,3,3,4-tetrahydroxytetrahydrofuran  (intracellular)

745. MNXR62124_i
   (S)-4,5-dihydroxypentane-2,3-dione <-> (2R,4S)-2-methyl-2,4-dihydroxydihydrofuran-3-one  (intracellular)

746. MNXR62125_i
   H2O + (2R,4S)-2-methyl-2,4-dihydroxydihydrofuran-3-one <-> (2R,4S)-2-methyltetrahydrofuran-2,3,3,4-tetrol  (intracellular)

747. ATP:1,6-anhydro-N-acetylmuramate 6-phosphotransferase (MNXR726_i), EC 2.7.1.170
   H2O + 1,6-anhydro-N-acetyl-beta-muramate + ATP <-> H(+) + N-acetyl-beta-muramate 6-phosphate + ADP  (intracellular)

748. MNXR61727_i, EC 3.2.1.8
   H2O + a (1→4)-β-D-xylan <-> xylotetraose  (intracellular)

749. MNXR61705_i, EC 3.2.1.37
   H2O + xylotetraose <-> beta-D-xylose  (intracellular)
   Genes: MetaCyc_GHMP_3451_MONOMER or MetaCyc_GHMP_585_MONOMER or MetaCyc_GHMP_1194_MONOMER

750. MNXR63002_i
   2-Hydroxy-2,4-pentadienoate <-> (3Z)-2-oxopent-3-enoate  (intracellular)

751. MNXR64193_i, EC 2.7.8.-
   H(+) + 6-O-(1-glycerylphosphonato)-N-acetyl-beta-D-mannosaminyl-(1->4)-N-acetyl-beta-D-glucosaminyl undecaprenyl diphosphate + CMP <-> N-acetyl-beta-D-mannosaminyl-(1->4)-N-acetyl-D-glucosaminyl undecaprenyl diphosphate + CDP-glycerol(2-)  (intracellular)
   Genes: MetaCyc_GHMP_3185_MONOMER

752. MNXR19591_i, EC 2.7.8.12
   CDP-glycerol(2-) + poly(glycerol phosphate) <-> CMP + poly(glycerol phosphate)  (intracellular)
   Genes: MetaCyc_GHMP_3185_MONOMER

753. MNXR24216_i, EC 3.2.2.20
   3-methyladenine + a DNA containing a purinic site <-> a DNA with alkylated adenine + H2O  (intracellular)
   Genes: MetaCyc_GHMP_785_MONOMER

754. BIOMASS_REACTION
   glycine + L-tyrosine zwitterion + L-aspartate(1-) + L-lysinium(1+) + L-threonine zwitterion + L-isoleucine zwitterion + L-leucine zwitterion + L-valine zwitterion + L-argininium(1+) + L-asparagine zwitterion + glutamate(1-) + L-glutamine zwitterion + L-proline + L-histidine zwitterion + L-alanine zwitterion + L-serine + L-cysteine zwitterion + L-methionine zwitterion + L-phenylalanine + L-tryptophan zwitterion + AMP + GMP(3-) + CMP + UMP(2-) + dAMP + dGMP(2-) + dCMP(2-) + dTMP + glycogen + ATP -> ADP + phosphate + biomass  (biomass)

755. Phosphoprotein phosphohydrolase (MNXR59120_i), EC 3.1.3.16
   H2O + a phosphoprotein <-> protein polypeptide chain + phosphate  (intracellular)
   Genes: MetaCyc_GHMP_108_MONOMER or MetaCyc_GHMP_2384_MONOMER

756. ATP:protein phosphotransferase (MNXR59119_i), EC 2.7.1.13, 2.7.11.1, 2.7.11.10, 2.7.11.11, 2.7.11.12, 2.7.11.13, 2.7.11.17, 2.7.11.21, 2.7.11.22, 2.7.11.24, 2.7.11.25, 2.7.11.30, 2.7.11.8, 2.7.11.9, 2.7.12.1, 2.7.12.2
   ATP + protein polypeptide chain <-> a phosphoprotein + ADP  (intracellular)
   Genes: MetaCyc_GHMP_3137_MONOMER or MetaCyc_GHMP_110_MONOMER or MetaCyc_GHMP_845_MONOMER or MetaCyc_GHMP_1537_MONOMER or MetaCyc_GHMP_1862_MONOMER or MetaCyc_GHMP_2383_MONOMER or MetaCyc_GHMP_3400_MONOMER

757. MNXR20019_i, EC 4.2.2.2
   a pectate <-> a pectate + a pectate oligosaccharide with 4-(4-deoxy-α-D-galact-4-enuronosyl)-D-galacturonate end  (intracellular)
   Genes: MetaCyc_GHMP_69_MONOMER or MetaCyc_GHMP_1187_MONOMER

758. MNXR19827_i, EC 3.4.11.-, 3.4.11.2, 3.4.21.-
   polypeptide <-> 2 polypeptide  (intracellular)
   Genes: MetaCyc_GHMP_1826_MONOMER or MetaCyc_GHMP_2170_MONOMER or MetaCyc_GHMP_3143_MONOMER or MetaCyc_GHMP_4173_MONOMER

759. MNXR63593_i, EC 1.11.1.7
   hydrogen peroxide + 2 Betanidin <-> betanidin quinone + 2 H2O + Betanidin  (intracellular)
   Genes: MetaCyc_GHMP_3992_MONOMER

760. MNXR63848_i, EC 3.2.1.26
   H2O + beta-D-fructofuranoside <-> beta-D-fructofuranose + beta-D-fructofuranoside  (intracellular)
   Genes: MetaCyc_GHMP_1518_MONOMER or MetaCyc_GHMP_3197_MONOMER or MetaCyc_GHMP_3846_MONOMER

761. MNXR37935_i, EC 6.3.2.17
   a 5,10-methylene-tetrahydrofolate + ATP + L-glutamate <-> a 5,10-methylene-tetrahydrofolate + ADP + phosphate  (intracellular)
   Genes: MetaCyc_GHMP_2699_MONOMER

762. MNXR37110_i, EC 6.3.2.17
   ATP + an N10-formyl-tetrahydrofolate + L-glutamate <-> ADP + an N10-formyl-tetrahydrofolate + phosphate  (intracellular)
   Genes: MetaCyc_GHMP_2699_MONOMER

763. MNXR37108_i, EC 6.3.2.17
   a tetrahydrofolate-glutamate + ATP + L-glutamate <-> a tetrahydrofolate-glutamate + ADP + phosphate  (intracellular)
   Genes: MetaCyc_GHMP_2699_MONOMER